Inorganic Ion Transport and Metabolism in Vibrio cholerae O1 biovar El Tor str N16961
Subsystem of EMBL GEMs Vibrio cholerae O1 biovar El Tor str N16961, a genome-scale metabolic model of Vibrio cholerae O1 biovar El Tor str N16961. It holds 46 reactions and 49 genes.
The model file names no subsystems; reactions are grouped by the subsystem or pathway that their identifiers have in BiGG, VMH, KEGG or MetaCyc, so a group may be only a fragment of its pathway.

1. Arsenate reductase (ASR), EC 1.20.4.1
   Arsenate + 2 Reduced glutathione -> Arsenite + Oxidized glutathione + H2O  (cytosol)
   Genes: NP_231796.1

2. Calcium / sodium antiporter (1:1) (CAt6pp)
   Calcium [cytosol] + Sodium [periplasm] <-> Sodium [cytosol] + Calcium [periplasm]
   Genes: NP_232151.1

3. Chloride transport out via proton antiport (2:1) (periplasm) (CLt3_2pp)
   H+ [cytosol] + 2 Chloride [periplasm] -> 2 Chloride [cytosol] + H+ [periplasm]
   Genes: NP_232917.1

4. Cobalt (Co+2) ABC transporter (periplasm) (COBALT2abcpp)
   ATP [cytosol] + Co2+ [cytosol] + H2O [cytosol] -> ADP [cytosol] + H+ [cytosol] + Phosphate [cytosol] + Co2+ [periplasm]
   Genes: NP_230678.1

5. Cobalt (Co+2) transport out via proton antiport (periplasm) (COBALT2t3pp)
   Co2+ [cytosol] + H+ [periplasm] -> H+ [cytosol] + Co2+ [periplasm]
   Genes: NP_232318.1

6. Copper (Cu+2) ABC transporter (periplasm) (CU2abcpp), EC 3.6.3.4
   ATP [cytosol] + Cu2+ [cytosol] + H2O [cytosol] -> ADP [cytosol] + H+ [cytosol] + Phosphate [cytosol] + Cu2+ [periplasm]
   Genes: NP_230678.1

7. Cyanide sulfurtransferase (periplasmic) (CYANSTpp), EC 2.8.1.1
   Hydrogen cyanide + Thiosulfate -> H+ + Sulfite + Thiocyanate  (periplasm)
   Genes: NP_232501.1

8. Iron (III) transport via ABC system (periplasm to cytoplasm) (FE3abcpp), EC 3.6.3.30
   ATP [cytosol] + H2O [cytosol] + Fe3+ [periplasm] -> ADP [cytosol] + Fe3+ [cytosol] + H+ [cytosol] + Phosphate [cytosol]
   Genes: NP_230257.1 and NP_230258.1 and NP_232991.1

9. Fe-enterobactin transport via ABC system (periplasm) (FEENTERabcpp), EC 3.6.3.34
   ATP [cytosol] + H2O [cytosol] + Fe-enterobactin [periplasm] -> ADP [cytosol] + Fe-enterobactin [cytosol] + H+ [cytosol] + Phosphate [cytosol]
   Genes: NP_230425.1 and NP_230426.1 and NP_230427.1 and NP_230428.1

10. Fe-enterobactin reduction (Fe(III)-unloading) (FEENTERR3)
   2 Fe-enterobactin + Reduced riboflavin -> 2 Enterochelin + 2 Fe2+ + 2 H+ + Riboflavin  (cytosol)

11. Enterobactin hydrolase (ENTERH)
   Enterochelin + H2O -> 2-3-dihydroxybenzoylserine trimer  (cytosol)
   Genes: NP_230493.1

12. 23DHBS polymer hydrolase (DHBZS3H)
   H2O + 2-3-dihydroxybenzoylserine trimer -> 2,3-dihydroxybenzoylserine + 2-3-dihydroxybenzoylserine dimer  (cytosol)

13. 23DHBS polymer hydrolase (DHBZS2H)
   H2O + 2-3-dihydroxybenzoylserine dimer -> 2 2,3-dihydroxybenzoylserine  (cytosol)

14. Iron (Fe+2) transport out via proton antiport (periplasm) (FE2t3pp)
   Fe2+ [cytosol] + H+ [periplasm] -> H+ [cytosol] + Fe2+ [periplasm]
   Genes: NP_232318.1

15. Iron (II) transport via ABC system (periplasm) (FE2abcpp)
   ATP [cytosol] + H2O [cytosol] + Fe2+ [periplasm] -> ADP [cytosol] + Fe2+ [cytosol] + H+ [cytosol] + Phosphate [cytosol]
   Genes: NP_231709.1

16. Enterochelin transport (secretion periplasm) (FEENTERtex)
   Enterochelin [periplasm] + H+ [periplasm] -> H+ [cytosol] + Enterochelin [extracellular space]
   Genes: NP_231205.1 or NP_232066.1

17. Mercury (Hg+2) ABC transporter (periplasm) (HG2abcpp)
   ATP [cytosol] + H2O [cytosol] + Hg2+ [cytosol] -> ADP [cytosol] + H+ [cytosol] + Phosphate [cytosol] + Hg2+ [periplasm]
   Genes: NP_230678.1

18. Mercury (Hg+2) transport out via proton antiport (periplasm) (HG2t3pp)
   Hg2+ [cytosol] + H+ [periplasm] -> H+ [cytosol] + Hg2+ [periplasm]
   Genes: NP_232318.1

19. Magnesium (Mg+2) ABC transporter (ubtake, periplasm) (MG2uabcpp), EC 3.6.3.2
   ATP [cytosol] + H2O [cytosol] + Magnesium [periplasm] -> ADP [cytosol] + H+ [cytosol] + Magnesium [cytosol] + Phosphate [cytosol]
   Genes: NP_231292.1

20. Molybdate transport via ABC system (periplasm) (MOBDabcpp), EC 3.6.3.29
   ATP [cytosol] + H2O [cytosol] + Molybdate [periplasm] -> ADP [cytosol] + H+ [cytosol] + Molybdate [cytosol] + Phosphate [cytosol]
   Genes: (NP_230190.1 and NP_230191.1 and NP_230192.1) or (NP_233111.1 and NP_233112.1 and NP_233113.1) or (NP_230189.1 and NP_230190.1 and NP_230191.1 and NP_230192.1) or (NP_230190.1 and NP_230191.1 and NP_230192.1 and YP_008474276.1)

21. Sodium proton antiporter (H:NA is 1.5) (periplasm) (NAt3_1p5pp)
   2 Sodium [cytosol] + 3 H+ [periplasm] -> 3 H+ [cytosol] + 2 Sodium [periplasm]
   Genes: NP_231535.1

22. Sodium proton antiporter (H:NA is 2) (periplasm) (NAt3_2pp)
   Sodium [cytosol] + 2 H+ [periplasm] -> 2 H+ [cytosol] + Sodium [periplasm]
   Genes: NP_231264.1

23. Sodium transport out via proton antiport (cytoplasm to periplasm) (NAt3pp)
   Sodium [cytosol] + H+ [periplasm] -> H+ [cytosol] + Sodium [periplasm]
   Genes: NP_229728.1 or NP_230043.1 or NP_230338.1 or NP_231271.1 or NP_232613.1

24. Ammonia reversible transport (periplasm) (NH4tpp)
   Ammonium [periplasm] <-> Ammonium [cytosol]
   Genes: none (spontaneous)

25. Nitrite transport in via proton symport, reversible (periplasm) (NO2t2rpp)
   H+ [periplasm] + Nitrite [periplasm] <-> H+ [cytosol] + Nitrite [cytosol]

26. NO transport (diffusion) (NOtpp)
   Nitric oxide [periplasm] <-> Nitric oxide [cytosol]
   Genes: none (spontaneous)

27. O2 transport via diffusion (periplasm) (O2tpp)
   O2 [periplasm] <-> O2 [cytosol]
   Genes: none (spontaneous)

28. Phosphate transport via ABC system (uptake, periplasm) (PIuabcpp), EC 3.6.3.27
   ATP [cytosol] + H2O [cytosol] + Phosphate [periplasm] -> ADP [cytosol] + H+ [cytosol] + 2 Phosphate [cytosol]
   Genes: NP_230370.1 and NP_230373.1 and NP_230374.1 and NP_230375.1

29. Salmochelin S4 Fe III transport via ABC system periplasm (SALCHS4FEabcpp)
   ATP [cytosol] + H2O [cytosol] + Salmochelin-S4-Fe-III [periplasm] -> ADP [cytosol] + H+ [cytosol] + Phosphate [cytosol] + Salmochelin-S4-Fe-III [cytosol]
   Genes: (NP_230425.1 and NP_230426.1 and NP_230427.1 and NP_230428.1) or (NP_230427.1 and NP_232357.1 and NP_232359.1 and NP_232360.1)

30. Salmochelin S4 Fe III reduction Fe III unloading (SALCHS4FER2)
   Reduced FMN + 2 Salmochelin-S4-Fe-III -> 2 Fe2+ + FMN + 2 H+ + 2 Salmochelin-S4  (cytosol)

31. Salmochelin S4 transport secretion periplasm (SALCHS4tex)
   H+ [periplasm] + Salmochelin-S4 [periplasm] -> H+ [cytosol] + Salmochelin-S4 [extracellular space]

32. Sulfate transport via ABC system (periplasm) (SULabcpp), EC 3.6.3.25
   ATP [cytosol] + H2O [cytosol] + Sulfate [periplasm] -> ADP [cytosol] + H+ [cytosol] + Phosphate [cytosol] + Sulfate [cytosol]
   Genes: (NP_230190.1 and NP_230191.1 and NP_230192.1) or (NP_233111.1 and NP_233112.1 and NP_233113.1) or (NP_230189.1 and NP_230190.1 and NP_230191.1 and NP_230192.1) or (NP_230190.1 and NP_230191.1 and NP_230192.1 and YP_008474276.1)

33. Thiosulfate transport via ABC system (periplasm) (TSULabcpp), EC 3.6.3.25
   ATP [cytosol] + H2O [cytosol] + Thiosulfate [periplasm] -> ADP [cytosol] + H+ [cytosol] + Phosphate [cytosol] + Thiosulfate [cytosol]
   Genes: (NP_230190.1 and NP_230191.1 and NP_230192.1) or (NP_230189.1 and NP_230190.1 and NP_230191.1 and NP_230192.1) or (NP_230190.1 and NP_230191.1 and NP_230192.1 and YP_008474276.1)

34. Cadmium (Cd+2) ABC transporter (periplasm) (CD2abcpp), EC 3.6.3.46
   ATP [cytosol] + Cadmium [cytosol] + H2O [cytosol] -> ADP [cytosol] + H+ [cytosol] + Phosphate [cytosol] + Cadmium [periplasm]
   Genes: NP_230678.1

35. Cadmium (+2) transport in via permease (no H+) (CD2tpp)
   Cadmium [periplasm] -> Cadmium [cytosol]

36. Cadmium (Cd+2) transport out via proton antiport (periplasm) (CD2t3pp)
   Cadmium [cytosol] + H+ [periplasm] -> H+ [cytosol] + Cadmium [periplasm]
   Genes: NP_232318.1

37. Potassium transport in via proton symport (periplasm) (Kt2pp)
   H+ [periplasm] + Potassium [periplasm] -> H+ [cytosol] + Potassium [cytosol]
   Genes: NP_229702.1 or NP_232920.1 or (NP_229702.1 and NP_231319.1) or (NP_229702.1 and NP_232382.1) or (NP_229702.1 and NP_231319.1 and NP_232382.1)

38. Potassium transport out via proton antiport (periplasm) (Kt3pp)
   Potassium [cytosol] + H+ [periplasm] -> H+ [cytosol] + Potassium [periplasm]
   Genes: NP_229728.1 or NP_230638.1 or NP_231271.1 or NP_232234.2 or NP_232613.1

39. Manganese (Mn+2) transport out via proton antiport (periplasm) (MN2t3pp)
   Mn2+ [cytosol] + H+ [periplasm] -> H+ [cytosol] + Mn2+ [periplasm]
   Genes: NP_232318.1

40. Manganese transport in via permease (no H+) (MN2tpp)
   Mn2+ [periplasm] -> Mn2+ [cytosol]

41. Nickle (Ni+2) ABC transporter (periplasm) (NI2abcpp), EC 3.6.3.24
   ATP [cytosol] + H2O [cytosol] + Nickel [cytosol] -> ADP [cytosol] + H+ [cytosol] + Phosphate [cytosol] + Nickel [periplasm]
   Genes: NP_230678.1

42. Nickel (+2) transport in via permease (no H+) (NI2tpp)
   Nickel [periplasm] -> Nickel [cytosol]

43. Nickle (Ni+2) transport out via proton antiport (periplasm) (NI2t3pp)
   Nickel [cytosol] + H+ [periplasm] -> H+ [cytosol] + Nickel [periplasm]
   Genes: NP_232318.1

44. Zinc (Zn+2) ABC transporter, efflux (periplasm) (ZN2abcpp), EC 3.6.3.5
   ATP [cytosol] + H2O [cytosol] + Zinc [cytosol] -> ADP [cytosol] + H+ [cytosol] + Phosphate [cytosol] + Zinc [periplasm]
   Genes: NP_230678.1

45. Zinc (Zn+2) transport via ABC system (periplasm) (ZNabcpp), EC 3.6.3.5
   ATP [cytosol] + H2O [cytosol] + Zinc [periplasm] -> ADP [cytosol] + H+ [cytosol] + Phosphate [cytosol] + Zinc [cytosol]
   Genes: NP_231713.1 and NP_231714.1 and NP_231715.1

46. Zinc (Zn+2) transport out via proton antiport (periplasm) (ZN2t3pp)
   Zinc [cytosol] + H+ [periplasm] -> H+ [cytosol] + Zinc [periplasm]
   Genes: NP_232318.1